Biosynthesis of secondary metabolites - Brucella melitensis ATCC 23457 (part 1 of 2)
KEGG pathway bmi01110
Organism: Brucella melitensis ATCC 23457 (Prokaryotes > Bacteria > Alphaproteobacteria > Brucella)
Genes are placed on KEGG's reference pathway by orthology. The organism may not use every step.
Class: Pathway map

Valine/isoleucine biosynthesis, pyruvate => valine / 2-oxobutanoate => isoleucine (module M00019, complete in this genome):
1. Pyruvate <=> (S)-2-Acetolactate. (S)-2-Acetolactate + CO2 <=> 2 Pyruvate (R00226, EC 2.2.1.6). Catalysed by acetolactate synthase I/II/III large subunit: ilvB (BMEA_A1436), BMEA_B0930; acetolactate synthase I/III small subunit: ilvN (BMEA_A1435).
2. (S)-2-Acetolactate <=> 3-Hydroxy-3-methyl-2-oxobutanoic acid (R05071, EC 1.1.1.86). Catalysed by ketol-acid reductoisomerase: ilvC (BMEA_A1427).
3. 3-Hydroxy-3-methyl-2-oxobutanoic acid <=> (R)-2,3-Dihydroxy-3-methylbutanoate. (R)-2,3-Dihydroxy-3-methylbutanoate + NADP+ <=> 3-Hydroxy-3-methyl-2-oxobutanoic acid + NADPH + H+ (R04440, EC 1.1.1.86). Catalysed by ketol-acid reductoisomerase: ilvC.
  Alternative to steps 2-3: (S)-2-Acetolactate => (R)-2,3-Dihydroxy-3-methylbutanoate. (R)-2,3-Dihydroxy-3-methylbutanoate + NADP+ <=> (S)-2-Acetolactate + NADPH + H+ (R04439, EC 1.1.1.86). Catalysed by ketol-acid reductoisomerase: ilvC.
4. (R)-2,3-Dihydroxy-3-methylbutanoate <=> 3-Methyl-2-oxobutanoic acid. (R)-2,3-Dihydroxy-3-methylbutanoate <=> 3-Methyl-2-oxobutanoic acid + H2O (R04441, EC 4.2.1.9). Catalysed by dihydroxy-acid dehydratase: ilvD (BMEA_A0105).
5. 3-Methyl-2-oxobutanoic acid <=> L-Valine. L-Valine + 2-Oxoglutarate <=> 3-Methyl-2-oxobutanoic acid + L-Glutamate (R01214, EC 2.6.1.42). Catalysed by branched-chain amino acid aminotransferase: BMEA_B0640.
6. New starting compound: 2-Oxobutanoate <=> (S)-2-Aceto-2-hydroxybutanoate. Pyruvate + 2-Oxobutanoate <=> (S)-2-Aceto-2-hydroxybutanoate + CO2 (R08648, EC 2.2.1.6). Catalysed by acetolactate synthase I/II/III large subunit: ilvB, BMEA_B0930; acetolactate synthase I/III small subunit: ilvN.
7. (S)-2-Aceto-2-hydroxybutanoate <=> (R)-3-Hydroxy-3-methyl-2-oxopentanoate (R05069, EC 1.1.1.86). Catalysed by ketol-acid reductoisomerase: ilvC.
8. (R)-3-Hydroxy-3-methyl-2-oxopentanoate <=> (R)-2,3-Dihydroxy-3-methylpentanoate. (R)-2,3-Dihydroxy-3-methylpentanoate + NADP+ <=> (R)-3-Hydroxy-3-methyl-2-oxopentanoate + NADPH + H+ (R05068, EC 1.1.1.86). Catalysed by ketol-acid reductoisomerase: ilvC.
9. (R)-2,3-Dihydroxy-3-methylpentanoate <=> (S)-3-Methyl-2-oxopentanoic acid. (R)-2,3-Dihydroxy-3-methylpentanoate <=> (S)-3-Methyl-2-oxopentanoic acid + H2O (R05070, EC 4.2.1.9). Catalysed by dihydroxy-acid dehydratase: ilvD.
10. (S)-3-Methyl-2-oxopentanoic acid <=> L-Isoleucine. L-Isoleucine + 2-Oxoglutarate <=> (S)-3-Methyl-2-oxopentanoic acid + L-Glutamate (R02199, EC 2.6.1.42). Catalysed by branched-chain amino acid aminotransferase: BMEA_B0640.

Histidine biosynthesis, PRPP => histidine (module M00026, complete in this genome):
1. 5-Phospho-alpha-D-ribose 1-diphosphate <=> 1-(5-Phospho-D-ribosyl)-ATP. 1-(5-Phospho-D-ribosyl)-ATP + Diphosphate <=> ATP + 5-Phospho-alpha-D-ribose 1-diphosphate (R01071, EC 2.4.2.17). Catalysed by ATP phosphoribosyltransferase: hisG (BMEA_B0189); ATP phosphoribosyltransferase regulatory subunit: BMEA_B0188.
2. 1-(5-Phospho-D-ribosyl)-ATP <=> Phosphoribosyl-AMP. 1-(5-Phospho-D-ribosyl)-ATP + H2O <=> Phosphoribosyl-AMP + Diphosphate (R04035, EC 3.6.1.31). Catalysed by phosphoribosyl-ATP pyrophosphohydrolase: hisE (BMEA_A2148).
3. Phosphoribosyl-AMP <=> 5-(5-Phospho-D-ribosylaminoformimino)-1-(5-phosphoribosyl)-imidazole-4-carboxamide. Phosphoribosyl-AMP + H2O <=> 5-(5-Phospho-D-ribosylaminoformimino)-1-(5-phosphoribosyl)-imidazole-4-carboxamide (R04037, EC 3.5.4.19). Catalysed by phosphoribosyl-AMP cyclohydrolase: BMEA_A1117.
4. 5-(5-Phospho-D-ribosylaminoformimino)-1-(5-phosphoribosyl)-imidazole-4-carboxamide <=> N-(5'-Phospho-D-1'-ribulosylformimino)-5-amino-1-(5''-phospho-D-ribosyl)-4-imidazolecarboxamide (R04640, EC 5.3.1.16). Catalysed by phosphoribosylformimino-5-aminoimidazole carboxamide ribotide isomerase: hisA (BMEA_A2146).
5. N-(5'-Phospho-D-1'-ribulosylformimino)-5-amino-1-(5''-phospho-D-ribosyl)-4-imidazolecarboxamide <=> D-erythro-1-(Imidazol-4-yl)glycerol 3-phosphate. N-(5'-Phospho-D-1'-ribulosylformimino)-5-amino-1-(5''-phospho-D-ribosyl)-4-imidazolecarboxamide + L-Glutamine <=> D-erythro-1-(Imidazol-4-yl)glycerol 3-phosphate + 1-(5'-Phosphoribosyl)-5-amino-4-imidazolecarboxamide + L-Glutamate (R04558, EC 4.3.2.10). Catalysed by imidazole glycerol-phosphate synthase subunit HisF: hisF (BMEA_A2147); imidazole glycerol-phosphate synthase subunit HisH: hisH (BMEA_A2145).
6. D-erythro-1-(Imidazol-4-yl)glycerol 3-phosphate <=> 3-(Imidazol-4-yl)-2-oxopropyl phosphate. D-erythro-1-(Imidazol-4-yl)glycerol 3-phosphate <=> 3-(Imidazol-4-yl)-2-oxopropyl phosphate + H2O (R03457, EC 4.2.1.19). Catalysed by imidazoleglycerol-phosphate dehydratase: BMEA_A2143.
7. 3-(Imidazol-4-yl)-2-oxopropyl phosphate <=> L-Histidinol phosphate. L-Histidinol phosphate + 2-Oxoglutarate <=> 3-(Imidazol-4-yl)-2-oxopropyl phosphate + L-Glutamate (R03243, EC 2.6.1.9). Catalysed by histidinol-phosphate aminotransferase: BMEA_A0673, hisC (BMEA_A2044).
8. L-Histidinol phosphate <=> L-Histidinol. L-Histidinol phosphate + H2O <=> L-Histidinol + Orthophosphate (R03013, EC 3.1.3.15). Catalysed by histidinol-phosphatase: BMEA_B0048.
9. L-Histidinol <=> L-Histidinal. L-Histidinol + NAD+ <=> L-Histidinal + NADH + H+ (R03012, EC 1.1.1.23). Catalysed by histidinol dehydrogenase: hisD (BMEA_A0287).
10. L-Histidinal <=> L-Histidine. L-Histidinal + H2O + NAD+ <=> L-Histidine + NADH + H+ (R01163, EC 1.1.1.23). Catalysed by histidinol dehydrogenase: hisD.

Shikimate pathway, phosphoenolpyruvate + erythrose-4P => chorismate (module M00022, complete in this genome):
1. Phosphoenolpyruvate + D-Erythrose 4-phosphate <=> 2-Dehydro-3-deoxy-D-arabino-heptonate 7-phosphate. Phosphoenolpyruvate + D-Erythrose 4-phosphate + H2O <=> 2-Dehydro-3-deoxy-D-arabino-heptonate 7-phosphate + Orthophosphate (R01826, EC 2.5.1.54). Catalysed by 3-deoxy-7-phosphoheptulonate synthase: BMEA_A1054.
2. 2-Dehydro-3-deoxy-D-arabino-heptonate 7-phosphate <=> 3-Dehydroquinate. 2-Dehydro-3-deoxy-D-arabino-heptonate 7-phosphate <=> 3-Dehydroquinate + Orthophosphate (R03083, EC 4.2.3.4). Catalysed by 3-dehydroquinate synthase: aroB (BMEA_A2088).
3. 3-Dehydroquinate <=> 3-Dehydroshikimate. 3-Dehydroquinate <=> 3-Dehydroshikimate + H2O (R03084, EC 4.2.1.10). Catalysed by 3-dehydroquinate dehydratase II: aroQ (BMEA_A0947).
4. 3-Dehydroshikimate <=> Shikimate. Shikimate + NADP+ <=> 3-Dehydroshikimate + NADPH + H+ (R02413, EC 1.1.1.25). Catalysed by shikimate dehydrogenase: aroE (BMEA_A2131).
5. Shikimate <=> Shikimate 3-phosphate. ATP + Shikimate <=> ADP + Shikimate 3-phosphate (R02412, EC 2.7.1.71). Catalysed by shikimate kinase: BMEA_A2089.
6. Shikimate 3-phosphate <=> 5-O-(1-Carboxyvinyl)-3-phosphoshikimate. Phosphoenolpyruvate + Shikimate 3-phosphate <=> Orthophosphate + 5-O-(1-Carboxyvinyl)-3-phosphoshikimate (R03460, EC 2.5.1.19). Catalysed by 3-phosphoshikimate 1-carboxyvinyltransferase: aroA (BMEA_A0026).
7. 5-O-(1-Carboxyvinyl)-3-phosphoshikimate <=> Chorismate. 5-O-(1-Carboxyvinyl)-3-phosphoshikimate <=> Chorismate + Orthophosphate (R01714, EC 4.2.3.5). Catalysed by chorismate synthase: aroC (BMEA_A0461).

Tryptophan biosynthesis, chorismate => tryptophan (module M00023, complete in this genome):
1. Chorismate <=> Anthranilate. Chorismate + Ammonia <=> Anthranilate + Pyruvate + H2O (R00985, EC 4.1.3.27). Catalysed by anthranilate synthase: BMEA_A1624. Alternatively: Chorismate + L-Glutamine <=> Anthranilate + Pyruvate + L-Glutamate (R00986, EC 4.1.3.27). Catalysed by anthranilate synthase: BMEA_A1624.
2. Anthranilate <=> N-(5-Phospho-D-ribosyl)anthranilate. N-(5-Phospho-D-ribosyl)anthranilate + Diphosphate <=> Anthranilate + 5-Phospho-alpha-D-ribose 1-diphosphate (R01073, EC 2.4.2.18). Catalysed by anthranilate phosphoribosyltransferase: trpD (BMEA_A1184).
3. N-(5-Phospho-D-ribosyl)anthranilate <=> 1-(2-Carboxyphenylamino)-1-deoxy-D-ribulose 5-phosphate (R03509, EC 5.3.1.24). Catalysed by phosphoribosylanthranilate isomerase: BMEA_A2171.
4. 1-(2-Carboxyphenylamino)-1-deoxy-D-ribulose 5-phosphate <=> Indoleglycerol phosphate. 1-(2-Carboxyphenylamino)-1-deoxy-D-ribulose 5-phosphate <=> Indoleglycerol phosphate + CO2 + H2O (R03508, EC 4.1.1.48). Catalysed by indole-3-glycerol phosphate synthase: BMEA_A1185.
5. Indoleglycerol phosphate <=> L-Tryptophan. L-Serine + Indoleglycerol phosphate <=> L-Tryptophan + D-Glyceraldehyde 3-phosphate + H2O (R02722, EC 4.2.1.20). Catalysed by tryptophan synthase alpha chain: trpA (BMEA_A2168); tryptophan synthase beta chain: trpB (BMEA_A2170).

Glyoxylate cycle (module M00012, complete in this genome):
1. Acetyl-CoA + Oxaloacetate <=> Citrate. Citrate + CoA <=> Acetyl-CoA + H2O + Oxaloacetate (R00351, EC 2.3.3.1). Catalysed by citrate synthase: gltA (BMEA_A1192).
2. Citrate <=> cis-Aconitate. Citrate <=> cis-Aconitate + H2O (R01325, EC 4.2.1.3). Catalysed by aconitate hydratase A / 2-methylisocitrate dehydratase: acnA (BMEA_A0098).
3. cis-Aconitate <=> Isocitrate. Isocitrate <=> cis-Aconitate + H2O (R01900, EC 4.2.1.3). Catalysed by aconitate hydratase A / 2-methylisocitrate dehydratase: acnA.
4. Isocitrate <=> Glyoxylate. Isocitrate <=> Succinate + Glyoxylate (R00479, EC 4.1.3.1). Catalysed by isocitrate/methylisocitrate lyase: aceA (BMEA_A1667).
5. Acetyl-CoA + Glyoxylate <=> (S)-Malate. (S)-Malate + CoA <=> Acetyl-CoA + H2O + Glyoxylate (R00472, EC 2.3.3.9). Catalysed by malate synthase: glcB (BMEA_A1703).
6. (S)-Malate <=> Oxaloacetate. (S)-Malate + NAD+ <=> Oxaloacetate + NADH + H+ (R00342, EC 1.1.1.37). Catalysed by malate dehydrogenase: mdh (BMEA_A1984).

Threonine biosynthesis, aspartate => homoserine => threonine (module M00018, complete in this genome):
1. L-Aspartate <=> 4-Phospho-L-aspartate. ATP + L-Aspartate <=> ADP + 4-Phospho-L-aspartate (R00480, EC 2.7.2.4). Catalysed by aspartate kinase: BMEA_A1925.
2. 4-Phospho-L-aspartate <=> L-Aspartate 4-semialdehyde. L-Aspartate 4-semialdehyde + Orthophosphate + NADP+ <=> 4-Phospho-L-aspartate + NADPH + H+ (R02291, EC 1.2.1.11). Catalysed by aspartate-semialdehyde dehydrogenase: asd (BMEA_B0866).
3. L-Aspartate 4-semialdehyde <=> L-Homoserine. L-Homoserine + NAD+ <=> L-Aspartate 4-semialdehyde + NADH + H+ (R01773, EC 1.1.1.3). Catalysed by homoserine dehydrogenase: BMEA_A1320. Alternatively: L-Homoserine + NADP+ <=> L-Aspartate 4-semialdehyde + NADPH + H+ (R01775, EC 1.1.1.3). Catalysed by homoserine dehydrogenase: BMEA_A1320.
4. L-Homoserine <=> O-Phospho-L-homoserine. ATP + L-Homoserine <=> ADP + O-Phospho-L-homoserine (R01771, EC 2.7.1.39). Catalysed by homoserine kinase type II: thrB (BMEA_A0512).
5. O-Phospho-L-homoserine <=> L-Threonine. O-Phospho-L-homoserine + H2O <=> L-Threonine + Orthophosphate (R01466, EC 4.2.3.1). Catalysed by threonine synthase: thrC (BMEA_A0520).

Leucine biosynthesis, 2-oxoisovalerate => 2-oxoisocaproate (module M00432, complete in this genome):
1. 3-Methyl-2-oxobutanoic acid + Acetyl-CoA <=> alpha-Isopropylmalate. alpha-Isopropylmalate + CoA <=> Acetyl-CoA + 3-Methyl-2-oxobutanoic acid + H2O (R01213, EC 2.3.3.13). Catalysed by 2-isopropylmalate synthase: BMEA_A0715, leuA (BMEA_A1620).
2. alpha-Isopropylmalate <=> (2R,3S)-3-Isopropylmalate. alpha-Isopropylmalate <=> 2-Isopropylmaleate + H2O (R03968, EC 4.2.1.33). Catalysed by 3-isopropylmalate/(R)-2-methylmalate dehydratase large subunit: leuC (BMEA_A1961); 3-isopropylmalate/(R)-2-methylmalate dehydratase small subunit: leuD (BMEA_B0862). Then: (2R,3S)-3-Isopropylmalate <=> 2-Isopropylmaleate + H2O (R04001, EC 4.2.1.33). Catalysed by 3-isopropylmalate/(R)-2-methylmalate dehydratase large subunit: leuC; 3-isopropylmalate/(R)-2-methylmalate dehydratase small subunit: leuD.
3. (2R,3S)-3-Isopropylmalate => 4-Methyl-2-oxopentanoate. (2R,3S)-3-Isopropylmalate + NAD+ <=> (2S)-2-Isopropyl-3-oxosuccinate + NADH + H+ (R04426, EC 1.1.1.85). Catalysed by 3-isopropylmalate dehydrogenase: leuB (BMEA_B0869). Then: 4-Methyl-2-oxopentanoate + CO2 <=> (2S)-2-Isopropyl-3-oxosuccinate (R01652). Non-enzymatic.

Cysteine biosynthesis, serine => cysteine (module M00021, complete in this genome):
1. L-Serine <=> O-Acetyl-L-serine. L-Serine + Acetyl-CoA <=> O-Acetyl-L-serine + CoA (R00586, EC 2.3.1.30). Catalysed by serine O-acetyltransferase: cysE (BMEA_A1310).
2. O-Acetyl-L-serine + Hydrogen sulfide <=> L-Cysteine. O-Acetyl-L-serine + Hydrogen sulfide <=> L-Cysteine + Acetate (R00897, EC 2.5.1.47). Catalysed by cysteine synthase: BMEA_A1094, cysK (BMEA_A2024).

Heme biosynthesis, plants and bacteria, glutamate => heme (module M00121, partly present):
1. L-Glutamate <=> L-Glutamyl-tRNA(Glu). tRNA(Glu) + L-Glutamate + ATP <=> L-Glutamyl-tRNA(Glu) + Diphosphate + AMP (R05578, EC 6.1.1.17). Catalysed by glutamyl-tRNA synthetase: gltX (BMEA_A1057), gltX (BMEA_A1191).
2. L-Glutamyl-tRNA(Glu) <=> (S)-4-Amino-5-oxopentanoate. Reaction R04109. No gene is listed for this step.
3. (S)-4-Amino-5-oxopentanoate <=> 5-Aminolevulinate. 5-Aminolevulinate <=> (S)-4-Amino-5-oxopentanoate (R02272, EC 5.4.3.8). Catalysed by glutamate-1-semialdehyde 2,1-aminomutase: BMEA_B0412, BMEA_B1069.
4. 5-Aminolevulinate <=> Porphobilinogen. 2 5-Aminolevulinate <=> Porphobilinogen + 2 H2O (R00036, EC 4.2.1.24). Catalysed by porphobilinogen synthase: BMEA_A0797.
5. Porphobilinogen <=> Hydroxymethylbilane. 4 Porphobilinogen + H2O <=> Hydroxymethylbilane + 4 Ammonia (R00084, EC 2.5.1.61). Catalysed by hydroxymethylbilane synthase: hemC (BMEA_A1940).
6. Hydroxymethylbilane <=> Uroporphyrinogen III. Hydroxymethylbilane <=> Uroporphyrinogen III + H2O (R03165, EC 4.2.1.75). Catalysed by uroporphyrinogen-III synthase: BMEA_A1939.
7. Uroporphyrinogen III <=> Coproporphyrinogen III. Uroporphyrinogen III <=> Coproporphyrinogen III + 4 CO2 (R03197, EC 4.1.1.37). Catalysed by uroporphyrinogen decarboxylase: hemE (BMEA_A2127).
8. Coproporphyrinogen III <=> Protoporphyrinogen IX. Coproporphyrinogen III + Oxygen <=> Protoporphyrinogen IX + 2 CO2 + 2 H2O (R03220, EC 1.3.3.3). Catalysed by coproporphyrinogen III oxidase: BMEA_A1605. Alternatively: Coproporphyrinogen III + 2 S-Adenosyl-L-methionine <=> Protoporphyrinogen IX + 2 CO2 + 2 L-Methionine + 2 5'-Deoxyadenosine (R06895, EC 1.3.98.3). Catalysed by oxygen-independent coproporphyrinogen III oxidase: hemN (BMEA_A0692), hemN (BMEA_B1194).
9. Protoporphyrinogen IX => Protoporphyrin. Protoporphyrinogen IX + 3 Acceptor <=> Protoporphyrin + 3 Reduced acceptor (R12605, EC 1.3.99.-). Catalysed by protoporphyrinogen IX oxidase: BMEA_A2126.
10. Protoporphyrin <=> Heme. Protoporphyrin + Fe2+ <=> Heme + 2 H+ (R00310, EC 4.98.1.1). Catalysed by protoporphyrin/coproporphyrin ferrochelatase: hemH (BMEA_B0080).

Riboflavin biosynthesis, plants and bacteria, GTP => riboflavin/FMN/FAD (module M00125, partly present):
1. GTP <=> 2,5-Diamino-6-(5-phospho-D-ribosylamino)pyrimidin-4(3H)-one. GTP + 4 H2O <=> Formate + 2,5-Diamino-6-(5-phospho-D-ribosylamino)pyrimidin-4(3H)-one + 2 Orthophosphate (R00425, EC 3.5.4.25). Catalysed by 3,4-dihydroxy 2-butanone 4-phosphate synthase / GTP cyclohydrolase II: ribB (BMEA_A0462).
2. 2,5-Diamino-6-(5-phospho-D-ribosylamino)pyrimidin-4(3H)-one <=> 5-Amino-6-(5'-phosphoribosylamino)uracil. 2,5-Diamino-6-(5-phospho-D-ribosylamino)pyrimidin-4(3H)-one + H2O <=> 5-Amino-6-(5'-phosphoribosylamino)uracil + Ammonia (R03459, EC 3.5.4.26). Catalysed by diaminohydroxyphosphoribosylaminopyrimidine deaminase / 5-amino-6-(5-phosphoribosylamino)uracil reductase: ribD (BMEA_A0806).
3. 5-Amino-6-(5'-phosphoribosylamino)uracil <=> 5-Amino-6-(5'-phospho-D-ribitylamino)uracil. 5-Amino-6-(5'-phospho-D-ribitylamino)uracil + NADP+ <=> 5-Amino-6-(5'-phosphoribosylamino)uracil + NADPH + H+ (R03458, EC 1.1.1.193). Catalysed by diaminohydroxyphosphoribosylaminopyrimidine deaminase / 5-amino-6-(5-phosphoribosylamino)uracil reductase: ribD.
4. 5-Amino-6-(5'-phospho-D-ribitylamino)uracil <=> 5-Amino-6-(1-D-ribitylamino)uracil. Reaction R07280. No gene is listed for this step.
5. New starting compound: D-Ribulose 5-phosphate <=> L-3,4-Dihydroxybutan-2-one 4-phosphate. D-Ribulose 5-phosphate <=> L-3,4-Dihydroxybutan-2-one 4-phosphate + Formate (R07281, EC 4.1.99.12). Catalysed by 3,4-dihydroxy 2-butanone 4-phosphate synthase / GTP cyclohydrolase II: ribB.
6. 5-Amino-6-(1-D-ribitylamino)uracil + L-3,4-Dihydroxybutan-2-one 4-phosphate <=> 6,7-Dimethyl-8-(D-ribityl)lumazine. 5-Amino-6-(1-D-ribitylamino)uracil + L-3,4-Dihydroxybutan-2-one 4-phosphate <=> 6,7-Dimethyl-8-(D-ribityl)lumazine + 2 H2O + Orthophosphate (R04457, EC 2.5.1.78). Catalysed by 6,7-dimethyl-8-ribityllumazine synthase: ribH (BMEA_A0808), BMEA_B0667.
7. 6,7-Dimethyl-8-(D-ribityl)lumazine <=> Riboflavin. 2 6,7-Dimethyl-8-(D-ribityl)lumazine <=> Riboflavin + 5-Amino-6-(1-D-ribitylamino)uracil (R00066, EC 2.5.1.9). Catalysed by riboflavin synthase: ribE (BMEA_A0807).
8. Riboflavin <=> FMN. ATP + Riboflavin <=> ADP + FMN (R00549, EC 2.7.1.26). Catalysed by riboflavin kinase / FMN adenylyltransferase: ribF (BMEA_B0200).
9. FMN <=> FAD. ATP + FMN <=> Diphosphate + FAD (R00161, EC 2.7.7.2). Catalysed by riboflavin kinase / FMN adenylyltransferase: ribF.

Lysine biosynthesis, DAP aminotransferase pathway, aspartate => lysine (module M00527, partly present):
1. L-Aspartate <=> 4-Phospho-L-aspartate. Reaction R00480 (BMEA_A1925), as in step 1 of module M00018.
2. 4-Phospho-L-aspartate <=> L-Aspartate 4-semialdehyde. Reaction R02291 (asd), as in step 2 of module M00018.
3. L-Aspartate 4-semialdehyde <=> (2S,4S)-4-Hydroxy-2,3,4,5-tetrahydrodipicolinate. L-Aspartate 4-semialdehyde + Pyruvate <=> (2S,4S)-4-Hydroxy-2,3,4,5-tetrahydrodipicolinate + H2O (R10147, EC 4.3.3.7). Catalysed by 4-hydroxy-tetrahydrodipicolinate synthase: dapA (BMEA_A0683), BMEA_B0384.
4. (2S,4S)-4-Hydroxy-2,3,4,5-tetrahydrodipicolinate <=> 2,3,4,5-Tetrahydrodipicolinate. 2,3,4,5-Tetrahydrodipicolinate + NAD+ + H2O <=> (2S,4S)-4-Hydroxy-2,3,4,5-tetrahydrodipicolinate + NADH + H+ (R04198, EC 1.17.1.8). Catalysed by 4-hydroxy-tetrahydrodipicolinate reductase: dapB (BMEA_B1036). Alternatively: 2,3,4,5-Tetrahydrodipicolinate + NADP+ + H2O <=> (2S,4S)-4-Hydroxy-2,3,4,5-tetrahydrodipicolinate + NADPH + H+ (R04199, EC 1.17.1.8). Catalysed by 4-hydroxy-tetrahydrodipicolinate reductase: dapB.
5. 2,3,4,5-Tetrahydrodipicolinate <=> LL-2,6-Diaminoheptanedioate. Reaction R07613. No gene is listed for this step.
6. LL-2,6-Diaminoheptanedioate <=> meso-2,6-Diaminoheptanedioate (R02735, EC 5.1.1.7). Catalysed by diaminopimelate epimerase: dapF (BMEA_A1989).
7. meso-2,6-Diaminoheptanedioate <=> L-Lysine. meso-2,6-Diaminoheptanedioate <=> L-Lysine + CO2 (R00451, EC 4.1.1.20). Catalysed by diaminopimelate decarboxylase: lysA (BMEA_A2040).

C5 isoprenoid biosynthesis, non-mevalonate pathway (module M00096, partly present):
1. D-Glyceraldehyde 3-phosphate + Pyruvate <=> 1-Deoxy-D-xylulose 5-phosphate. Pyruvate + D-Glyceraldehyde 3-phosphate <=> 1-Deoxy-D-xylulose 5-phosphate + CO2 (R05636, EC 2.2.1.7). Catalysed by 1-deoxy-D-xylulose-5-phosphate synthase: dxs (BMEA_A0469).
2. 1-Deoxy-D-xylulose 5-phosphate <=> 2-C-Methyl-D-erythritol 4-phosphate. Reaction R05688. No gene is listed for this step.
3. 2-C-Methyl-D-erythritol 4-phosphate <=> 4-(Cytidine 5'-diphospho)-2-C-methyl-D-erythritol. 2-C-Methyl-D-erythritol 4-phosphate + CTP <=> 4-(Cytidine 5'-diphospho)-2-C-methyl-D-erythritol + Diphosphate (R05633, EC 2.7.7.60). Catalysed by 2-C-methyl-D-erythritol 4-phosphate cytidylyltransferase / 2-C-methyl-D-erythritol 2,4-cyclodiphosphate synthase: ispF (BMEA_A1165).
4. 4-(Cytidine 5'-diphospho)-2-C-methyl-D-erythritol <=> 2-Phospho-4-(cytidine 5'-diphospho)-2-C-methyl-D-erythritol. 4-(Cytidine 5'-diphospho)-2-C-methyl-D-erythritol + ATP <=> 2-Phospho-4-(cytidine 5'-diphospho)-2-C-methyl-D-erythritol + ADP (R05634, EC 2.7.1.148). Catalysed by 4-diphosphocytidyl-2-C-methyl-D-erythritol kinase: ispE (BMEA_A0426).
5. 2-Phospho-4-(cytidine 5'-diphospho)-2-C-methyl-D-erythritol <=> 2-C-Methyl-D-erythritol 2,4-cyclodiphosphate. 2-Phospho-4-(cytidine 5'-diphospho)-2-C-methyl-D-erythritol <=> 2-C-Methyl-D-erythritol 2,4-cyclodiphosphate + CMP (R05637, EC 4.6.1.12). Catalysed by 2-C-methyl-D-erythritol 4-phosphate cytidylyltransferase / 2-C-methyl-D-erythritol 2,4-cyclodiphosphate synthase: ispF.
6. 2-C-Methyl-D-erythritol 2,4-cyclodiphosphate <=> 1-Hydroxy-2-methyl-2-butenyl 4-diphosphate. 2-C-Methyl-D-erythritol 2,4-cyclodiphosphate + 2 Reduced ferredoxin <=> 1-Hydroxy-2-methyl-2-butenyl 4-diphosphate + H2O + 2 Oxidized ferredoxin (R08689, EC 1.17.7.1). Catalysed by (E)-4-hydroxy-3-methylbut-2-enyl-diphosphate synthase: ispG (BMEA_A1828). Alternatively: 1-Hydroxy-2-methyl-2-butenyl 4-diphosphate + H2O + Oxidized flavodoxin <=> 2-C-Methyl-D-erythritol 2,4-cyclodiphosphate + Reduced flavodoxin (R10859, EC 1.17.7.3). Catalysed by (E)-4-hydroxy-3-methylbut-2-enyl-diphosphate synthase: ispG.
7. 1-Hydroxy-2-methyl-2-butenyl 4-diphosphate <=> Isopentenyl diphosphate. 1-Hydroxy-2-methyl-2-butenyl 4-diphosphate + 2 Reduced ferredoxin + 2 H+ <=> Isopentenyl diphosphate + 2 Oxidized ferredoxin + H2O (R05884, EC 1.17.7.4). Catalysed by 4-hydroxy-3-methylbut-2-en-1-yl diphosphate reductase: ispH (BMEA_A0511).
8. Isopentenyl diphosphate <=> Dimethylallyl diphosphate. Reaction R01123. No gene is listed for this step.

Siroheme biosynthesis, glutamyl-tRNA => siroheme (module M00846, partly present):
1. L-Glutamyl-tRNA(Glu) <=> (S)-4-Amino-5-oxopentanoate. Reaction R04109. No gene is listed for this step.
2. (S)-4-Amino-5-oxopentanoate <=> 5-Aminolevulinate. Reaction R02272 (BMEA_B0412, BMEA_B1069), as in step 3 of module M00121.
3. 5-Aminolevulinate <=> Porphobilinogen. Reaction R00036 (BMEA_A0797), as in step 4 of module M00121.
4. Porphobilinogen <=> Hydroxymethylbilane. Reaction R00084 (hemC), as in step 5 of module M00121.
5. Hydroxymethylbilane <=> Uroporphyrinogen III. Reaction R03165 (BMEA_A1939), as in step 6 of module M00121.
6. Uroporphyrinogen III <=> Precorrin 2. 2 S-Adenosyl-L-methionine + Uroporphyrinogen III <=> 2 S-Adenosyl-L-homocysteine + Precorrin 2 (R03194, EC 2.1.1.107). Catalysed by uroporphyrin-III C-methyltransferase / precorrin-2 dehydrogenase / sirohydrochlorin ferrochelatase: cobA (BMEA_A0186); uroporphyrin-III C-methyltransferase: cobA (BMEA_A1344).
7. Precorrin 2 <=> Sirohydrochlorin. Precorrin 2 + NAD+ <=> Sirohydrochlorin + NADH + H+ (R03947, EC 1.3.1.76). Catalysed by uroporphyrin-III C-methyltransferase / precorrin-2 dehydrogenase / sirohydrochlorin ferrochelatase: cobA.
8. Sirohydrochlorin <=> Siroheme. Siroheme + 2 H+ <=> Fe2+ + Sirohydrochlorin (R02864, EC 4.99.1.4). Catalysed by uroporphyrin-III C-methyltransferase / precorrin-2 dehydrogenase / sirohydrochlorin ferrochelatase: cobA.

Ubiquinone biosynthesis, O2-independent, prokaryotes, chorismate (+ polyprenyl-PP) => ubiquinol (module M00989, partly present):
1. Chorismate <=> 4-Hydroxybenzoate. Reaction R01302. No gene is listed for this step.
2. 4-Hydroxybenzoate + all-trans-Polyprenyl diphosphate <=> 4-Hydroxy-3-polyprenylbenzoate. all-trans-Polyprenyl diphosphate + 4-Hydroxybenzoate <=> 4-Hydroxy-3-polyprenylbenzoate + Diphosphate (R05000, EC 2.5.1.39). Catalysed by 4-hydroxybenzoate polyprenyltransferase: ubiA (BMEA_A0446).
3. 4-Hydroxy-3-polyprenylbenzoate <=> 2-Polyprenylphenol. 2-Polyprenylphenol + CO2 <=> 4-Hydroxy-3-polyprenylbenzoate (R04985, EC 4.1.1.98). Catalysed by 4-hydroxy-3-polyprenylbenzoate decarboxylase: ubiD (BMEA_B0293); flavin prenyltransferase: BMEA_B0294.
4. 2-Polyprenylphenol <=> 2-Polyprenyl-6-hydroxyphenol. 2-Polyprenylphenol + Prephenate + Acceptor <=> 2-Polyprenyl-6-hydroxyphenol + Phenylpyruvate + CO2 + Reduced acceptor (R13439, EC 1.97.1.15). Catalysed by 2-(all-trans-polyprenyl)phenol 6-hydroxylase (prephenate) UbiU: BMEA_B0291; 2-(all-trans-polyprenyl)phenol 6-hydroxylase (prephenate) UbiV: BMEA_B0290.
5. 2-Polyprenyl-6-hydroxyphenol <=> 2-Polyprenyl-6-methoxyphenol. 2-Polyprenyl-6-hydroxyphenol + S-Adenosyl-L-methionine <=> 2-Polyprenyl-6-methoxyphenol + S-Adenosyl-L-homocysteine (R08769, EC 2.1.1.222). Catalysed by 2-polyprenyl-6-hydroxyphenyl methylase / 3-demethylubiquinone-9 3-methyltransferase: ubiG (BMEA_A1926).
6. 2-Polyprenyl-6-methoxyphenol <=> 2-Methoxy-6-all-trans-polyprenyl-1,4-benzoquinol. 2-Polyprenyl-6-methoxyphenol + Prephenate + Acceptor <=> 2-Methoxy-6-all-trans-polyprenyl-1,4-benzoquinol + Phenylpyruvate + CO2 + Reduced acceptor (R13440, EC 1.97.1.15). Catalysed by 2-(all-trans-polyprenyl)phenol 6-hydroxylase (prephenate) UbiU: BMEA_B0291; 2-(all-trans-polyprenyl)phenol 6-hydroxylase (prephenate) UbiV: BMEA_B0290.
7. 2-Methoxy-6-all-trans-polyprenyl-1,4-benzoquinol <=> 5-Methoxy-2-methyl-3-(all-trans-polyprenyl)benzene-1,4-diol. S-Adenosyl-L-methionine + 2-Methoxy-6-all-trans-polyprenyl-1,4-benzoquinol <=> S-Adenosyl-L-homocysteine + 5-Methoxy-2-methyl-3-(all-trans-polyprenyl)benzene-1,4-diol (R09737, EC 2.1.1.201). Catalysed by demethylmenaquinone methyltransferase / 2-methoxy-6-polyprenyl-1,4-benzoquinol methylase: BMEA_B1053.
8. 5-Methoxy-2-methyl-3-(all-trans-polyprenyl)benzene-1,4-diol <=> 3-Demethylubiquinol. 5-Methoxy-2-methyl-3-(all-trans-polyprenyl)benzene-1,4-diol + Prephenate + Acceptor <=> 3-Demethylubiquinol + Phenylpyruvate + CO2 + Reduced acceptor (R13441, EC 1.97.1.15). Catalysed by 2-(all-trans-polyprenyl)phenol 6-hydroxylase (prephenate) UbiU: BMEA_B0291; 2-(all-trans-polyprenyl)phenol 6-hydroxylase (prephenate) UbiV: BMEA_B0290.
9. 3-Demethylubiquinol <=> Ubiquinol. S-Adenosyl-L-methionine + 3-Demethylubiquinol <=> S-Adenosyl-L-homocysteine + Ubiquinol (R12657, EC 2.1.1.64). Catalysed by 2-polyprenyl-6-hydroxyphenyl methylase / 3-demethylubiquinone-9 3-methyltransferase: ubiG.

Ornithine-ammonia cycle (module M00978, partly present):
1. Ammonia <=> L-Glutamine. ATP + L-Glutamate + Ammonia <=> ADP + Orthophosphate + L-Glutamine (R00253, EC 6.3.1.2). Catalysed by glutamine synthetase: glnA (BMEA_A1045), BMEA_B0710, BMEA_B0746.
2. L-Glutamine <=> Carbamoyl phosphate. 2 ATP + L-Glutamine + HCO3- + H2O <=> 2 ADP + Orthophosphate + L-Glutamate + Carbamoyl phosphate (R00575, EC 6.3.5.5). Catalysed by carbamoyl-phosphate synthase large subunit: carB (BMEA_A1541); carbamoyl-phosphate synthase small subunit: carA (BMEA_A1536).
3. Carbamoyl phosphate <=> L-Citrulline. Carbamoyl phosphate + L-Ornithine <=> Orthophosphate + L-Citrulline (R01398, EC 2.1.3.3). Catalysed by ornithine carbamoyltransferase: argF (BMEA_A0337).
4. L-Citrulline <=> N-(L-Arginino)succinate. ATP + L-Citrulline + L-Aspartate <=> AMP + Diphosphate + N-(L-Arginino)succinate (R01954, EC 6.3.4.5). Catalysed by argininosuccinate synthase: argG (BMEA_A0077).
5. N-(L-Arginino)succinate <=> L-Arginine. N-(L-Arginino)succinate <=> Fumarate + L-Arginine (R01086, EC 4.3.2.1). Catalysed by argininosuccinate lyase: argH (BMEA_A2038).
6. L-Arginine <=> CO2 + Ammonia. Reaction R13308. No gene is listed for this step.

Phenylalanine biosynthesis, chorismate => phenylpyruvate => phenylalanine (module M00024, partly present):
1. Chorismate <=> Prephenate (R01715, EC 5.4.99.5). Catalysed by chorismate mutase: BMEA_A1875.
2. Prephenate <=> Phenylpyruvate. Prephenate <=> Phenylpyruvate + H2O + CO2 (R01373, EC 4.2.1.51). Catalysed by prephenate dehydratase: BMEA_A0039.
3. Phenylpyruvate <=> L-Phenylalanine. L-Phenylalanine + 2-Oxoglutarate <=> Phenylpyruvate + L-Glutamate (R00694, EC 2.6.1.1, 2.6.1.9). Catalysed by aspartate aminotransferase: BMEA_A1547; histidinol-phosphate aminotransferase: BMEA_A0673, hisC.

Pantothenate biosynthesis, valine/L-aspartate => pantothenate (module M00119, partly present):
1. L-Valine <=> 3-Methyl-2-oxobutanoic acid. Reaction R01214 (BMEA_B0640), as in step 5 of module M00019.
2. 3-Methyl-2-oxobutanoic acid <=> 2-Dehydropantoate. 5,10-Methylenetetrahydrofolate + 3-Methyl-2-oxobutanoic acid + H2O <=> Tetrahydrofolate + 2-Dehydropantoate (R01226, EC 2.1.2.11). Catalysed by 3-methyl-2-oxobutanoate hydroxymethyltransferase: panB (BMEA_A0368).
3. 2-Dehydropantoate <=> (R)-Pantoate. Reaction R02472. No gene is listed for this step.
4. New starting compound: L-Aspartate <=> beta-Alanine. Reaction R00489. No gene is listed for this step.
5. (R)-Pantoate + beta-Alanine <=> Pantothenate. ATP + (R)-Pantoate + beta-Alanine <=> AMP + Diphosphate + Pantothenate (R02473, EC 6.3.2.1). Catalysed by pantoate--beta-alanine ligase: panC (BMEA_A0367).

C10-C20 isoprenoid biosynthesis, bacteria (module M00364, partly present):
1. Dimethylallyl diphosphate + Isopentenyl diphosphate <=> Geranyl diphosphate. Dimethylallyl diphosphate + Isopentenyl diphosphate <=> Diphosphate + Geranyl diphosphate (R01658, EC 2.5.1.1). Catalysed by farnesyl diphosphate synthase: BMEA_A1827.
2. Geranyl diphosphate + Isopentenyl diphosphate <=> trans,trans-Farnesyl diphosphate. Geranyl diphosphate + Isopentenyl diphosphate <=> Diphosphate + trans,trans-Farnesyl diphosphate (R02003, EC 2.5.1.10). Catalysed by farnesyl diphosphate synthase: BMEA_A1827.
3. trans,trans-Farnesyl diphosphate + Isopentenyl diphosphate <=> Geranylgeranyl diphosphate. Reaction R02061. No gene is listed for this step.

Further reactions:
  Geranylgeranyl diphosphate <=> Prephytoene diphosphate. 2 Geranylgeranyl diphosphate <=> Diphosphate + Prephytoene diphosphate (R02065, EC 2.5.1.32). Catalysed by 15-cis-phytoene synthase: BMEA_A0932.
  Prephytoene diphosphate <=> 15-cis-Phytoene. Prephytoene diphosphate <=> Diphosphate + 15-cis-Phytoene (R04218, EC 2.5.1.32). Catalysed by 15-cis-phytoene synthase: BMEA_A0932.
  Acetyl-CoA <=> Acetoacetyl-CoA. 2 Acetyl-CoA <=> CoA + Acetoacetyl-CoA (R00238, EC 2.3.1.9). Catalysed by acetyl-CoA C-acetyltransferase: BMEA_A1822, BMEA_B0427, BMEA_B0773.
  trans-Anhydromevalonate 5-phosphate <=> Isopentenyl phosphate. trans-Anhydromevalonate 5-phosphate <=> Isopentenyl phosphate + CO2 (R12895, EC 4.1.1.126). Catalysed by flavin prenyltransferase: BMEA_B0294.
  (5S,6S)-6-Amino-5-hydroxycyclohexa-1,3-diene-1-carboxylate <=> (1R,6S)-6-Amino-5-oxocyclohex-2-ene-1-carboxylate (R09707, EC 5.3.3.17). Catalysed by trans-2,3-dihydro-3-hydroxyanthranilate isomerase: BMEA_A1421.
  Chorismate <=> Isochorismate (R01717, EC 5.4.4.2). Catalysed by isochorismate synthase: BMEA_B0018.
  2-Phosphoglycolate <=> Glycolate. 2-Phosphoglycolate + H2O <=> Glycolate + Orthophosphate (R01334, EC 3.1.3.18). Catalysed by phosphoglycolate phosphatase: BMEA_A0322, BMEA_A1043, gph (BMEA_A1049).
  Glycolate + Oxygen <=> Glyoxylate + Hydrogen peroxide (R00475, EC 1.1.3.15). Catalysed by glycolate dehydrogenase FAD-linked subunit: BMEA_B0180; glycolate dehydrogenase FAD-binding subunit: BMEA_B0181; glycolate dehydrogenase iron-sulfur subunit: BMEA_B0182.
  Hydrogen peroxide <=> Oxygen. 2 Hydrogen peroxide <=> Oxygen + 2 H2O (R00009, EC 1.11.1.6). Catalysed by catalase: BMEA_B0354.
  Glycine <=> L-Serine. 5,10-Methylenetetrahydrofolate + Glycine + H2O <=> Tetrahydrofolate + L-Serine (R00945, EC 2.1.2.1). Catalysed by glycine hydroxymethyltransferase: BMEA_A0804.
  Hydroxypyruvate <=> D-Glycerate. D-Glycerate + NAD+ <=> Hydroxypyruvate + NADH + H+ (R01388, EC 1.1.1.26, 1.1.1.81). Catalysed by glyoxylate reductase: BMEA_A2237; glyoxylate/hydroxypyruvate reductase: BMEA_A0005.
  Hydroxypyruvate <=> D-Glycerate. D-Glycerate + NADP+ <=> Hydroxypyruvate + NADPH + H+ (R01392, EC 1.1.1.79, 1.1.1.81). Catalysed by glyoxylate/hydroxypyruvate reductase: BMEA_A0005.
  Glycine <=> Ammonia. Glycine + Tetrahydrofolate + NAD+ <=> 5,10-Methylenetetrahydrofolate + Ammonia + CO2 + NADH + H+ (R01221, EC 1.4.1.27). Catalysed by glycine cleavage system P protein (glycine dehydrogenase): gcvP (BMEA_B0701); dihydrolipoyl dehydrogenase: lpdA (BMEA_A1171), lpdA (BMEA_A1975), lpdA (BMEA_B0500); glycine cleavage system T protein (aminomethyltransferase): gcvT (BMEA_B0703); glycine cleavage system H protein: gcvH (BMEA_B0702).
  Demethylmenaquinol <=> Menaquinol. Demethylmenaquinol + S-Adenosyl-L-methionine <=> Menaquinol + S-Adenosyl-L-homocysteine (R09736, EC 2.1.1.163). Catalysed by demethylmenaquinone methyltransferase / 2-methoxy-6-polyprenyl-1,4-benzoquinol methylase: BMEA_B1053.
  2-Polyprenyl-6-methoxyphenol <=> 2-Methoxy-6-all-trans-polyprenyl-1,4-benzoquinol. 2-Polyprenyl-6-methoxyphenol + Oxygen <=> 2-Methoxy-6-all-trans-polyprenyl-1,4-benzoquinol + H2O (R12658, EC 1.14.13.-). Catalysed by 2-octaprenyl-6-methoxyphenol hydroxylase: BMEA_A1952, BMEA_B0546.
  D-Fructose 6-phosphate <=> D-Mannose 6-phosphate. D-Mannose 6-phosphate <=> D-Fructose 6-phosphate (R00772, EC 5.3.1.8). Catalysed by mannose-1-phosphate guanylyltransferase / mannose-6-phosphate isomerase: BMEA_B0346; mannose-6-phosphate isomerase: BMEA_A0576.
  D-Mannose 6-phosphate <=> D-Mannose 1-phosphate (R01818, EC 5.4.2.8). Catalysed by phosphomannomutase: BMEA_A0574, BMEA_B0347.
  D-Mannose 1-phosphate <=> GDP-mannose. GTP + D-Mannose 1-phosphate <=> Diphosphate + GDP-mannose (R00885, EC 2.7.7.13). Catalysed by mannose-1-phosphate guanylyltransferase: BMEA_A0575; mannose-1-phosphate guanylyltransferase / mannose-6-phosphate isomerase: BMEA_B0346.
  Glycine <=> 5-Aminolevulinate. Succinyl-CoA + Glycine <=> 5-Aminolevulinate + CoA + CO2 (R00830, EC 2.3.1.37). Catalysed by 5-aminolevulinate synthase: hemA (BMEA_A0357).
  Anthraniloyl-CoA <=> 2-Methylquinolin-4-ol. Anthraniloyl-CoA + 2 Malonyl-CoA <=> 2-Methylquinolin-4-ol + 3 CO2 + 3 CoA (R12049, EC 2.3.1.-). Catalysed by acyl carrier protein: acpP (BMEA_A0495).
  Indoleglycerol phosphate <=> Indole. Indoleglycerol phosphate <=> Indole + D-Glyceraldehyde 3-phosphate (R02340, EC 4.2.1.20). Catalysed by tryptophan synthase alpha chain: trpA; tryptophan synthase beta chain: trpB.
  L-Methionine <=> S-Adenosyl-L-methionine. Orthophosphate + Diphosphate + S-Adenosyl-L-methionine <=> ATP + L-Methionine + H2O (R00177, EC 2.5.1.6). Catalysed by S-adenosylmethionine synthetase: metK (BMEA_A2220).
  dTDP-4-oxo-6-deoxy-D-glucose <=> dTDP-4-dehydro-beta-L-rhamnose (R06514, EC 5.1.3.13). Catalysed by dTDP-4-dehydrorhamnose 3,5-epimerase: BMEA_B0416.
  L-Arogenate <=> L-Tyrosine. L-Arogenate + NAD+ <=> L-Tyrosine + CO2 + NADH + H+ (R00732, EC 1.3.1.43). Catalysed by cyclohexadieny/prephenate dehydrogenase: BMEA_A2045.
  L-Arogenate <=> L-Phenylalanine. L-Arogenate <=> L-Phenylalanine + H2O + CO2 (R00691, EC 4.2.1.51). Catalysed by prephenate dehydratase: BMEA_A0039.
  L-Glutamate + L-Cysteine => gamma-L-Glutamyl-L-cysteine. ATP + L-Glutamate + L-Cysteine <=> ADP + Orthophosphate + gamma-L-Glutamyl-L-cysteine (R00894, EC 6.3.2.2). Catalysed by glutamate---cysteine ligase: BMEA_B0741.
  trans,trans-Farnesyl diphosphate <=> di-trans,poly-cis-Undecaprenyl diphosphate. trans,trans-Farnesyl diphosphate + 8 Isopentenyl diphosphate <=> di-trans,poly-cis-Undecaprenyl diphosphate + 8 Diphosphate (R06447, EC 2.5.1.31). Catalysed by undecaprenyl diphosphate synthase: uppS (BMEA_A1201).
  trans,trans-Farnesyl diphosphate <=> all-trans-Octaprenyl diphosphate. trans,trans-Farnesyl diphosphate + 5 Isopentenyl diphosphate <=> all-trans-Octaprenyl diphosphate + 5 Diphosphate (R09248, EC 2.5.1.90). Catalysed by octaprenyl-diphosphate synthase: BMEA_A0432.
